Pathway: Sulfur metabolism - Granulicella sp. 5B5
KEGG pathway grb00920
Organism: Granulicella sp. 5B5 (Prokaryotes > Bacteria > Acidobacteriota > Granulicella)
Derived from the reference map by orthology, which does not show that the pathway is active here.
Only part of this genome's gene assignments is listed here.
Class: Metabolism > Energy metabolism

Sulfur is an essential element for life and the metabolism of organic sulfur compounds plays an important role in the global sulfur cycle. Sulfur occurs in various oxidation states ranging from +6 in sulfate to -2 in sulfide (H2S). Sulfate reduction can occur in both an energy consuming assimilatory pathway and an energy producing dissimilatory pathway. The assimilatory pathway, which is found in a wide range of organisms, produces reduced sulfur compounds for the biosynthesis of S-containing amino acids and does not lead to direct excretion of sulfide. In the dissimilatory pathway, which is restricted to obligatory anaerobic bacterial and archaeal lineages, sulfate (or sulfur) is the terminal electron acceptor of the respiratory chain producing large quantities of inorganic sulfide. Both pathways start from the activation of sulfate by reaction with ATP to form adenylyl sulfate (APS). In the assimilatory pathway APS is converted to 3'-phosphoadenylyl sulfate (PAPS) and then reduced to sulfite, and sulfite is further reduced to sulfide by the assimilatory sulfite reductase. In the dissimilatory pathway APS is directly reduced to sulfite, and sulfite is further reduced to sulfide by the dissimilatory sulfite reductase. The capacity for oxidation of sulfur is quite widespread among bacteria and archaea, comprising phototrophs and chemolithoautotrophs. The SOX (sulfur-oxidation) system is a well-known sulfur oxidation pathway and is found in both photosynthetic and non-photosynthetic sulfur-oxidizing bacteria. Green sulfur bacteria and purple sulfur bacteria carry out anoxygenic photosynthesis with reduced sulfur compounds such as sulfide and elemental sulfur, as well as thiosulfate (in some species with the SOX system), as the electron donor for photoautotrophic growth. In some chemolithoautotrophic sulfur oxidizers (such as Thiobacillus denitrificans), it has been suggested that dissimilatory sulfur reduction enzymes operate in the reverse direction, forming a sulfur oxidation pathway from sulfite to APS and then to sulfate.

## Assimilatory sulfate reduction, sulfate => H2S (module M00176, partly present)
1. Sulfate <=> Adenylyl sulfate. ATP + Sulfate <=> Diphosphate + Adenylyl sulfate (R00529, EC 2.7.7.4). Catalysed by sulfate adenylyltransferase subunit 1: cysN (GOB94_12620); sulfate adenylyltransferase subunit 2: cysD (GOB94_12615).
2. Adenylyl sulfate => 3'-Phosphoadenylyl sulfate. Reaction R00509.
3. 3'-Phosphoadenylyl sulfate => Sulfite. Thioredoxin + 3'-Phosphoadenylyl sulfate <=> Thioredoxin disulfide + Sulfite + Adenosine 3',5'-bisphosphate (R02021, EC 1.8.4.8). Catalysed by phosphoadenosine phosphosulfate reductase: GOB94_12625.
4. Sulfite <=> Hydrogen sulfide. Hydrogen sulfide + 6 Oxidized ferredoxin + 3 H2O <=> Sulfite + 6 Reduced ferredoxin + 6 H+ (R00859, EC 1.8.7.1). Catalysed by sulfite reductase (ferredoxin): GOB94_16345.

## Further reactions
Thiosulfate => Tetrathionate. 2 Thiosulfate + 2 Ferricytochrome c <=> Tetrathionate + 2 Ferrocytochrome c (R00029, EC 1.8.2.2). Catalysed by thiosulfate dehydrogenase: GOB94_14740.
L-Homocysteine => Hydrogen sulfide. L-Homocysteine + H2O <=> Hydrogen sulfide + Ammonia + 2-Oxobutanoate (R01283, EC 4.4.1.2). Catalysed by cystathionine gamma-lyase / homocysteine desulfhydrase: GOB94_03575.
L-Homoserine => O-Succinyl-L-homoserine. Succinyl-CoA + L-Homoserine <=> CoA + O-Succinyl-L-homoserine (R01777, EC 2.3.1.46). Catalysed by homoserine O-acetyltransferase/O-succinyltransferase: GOB94_16360.
Dimethyl sulfone => Methanesulfonic acid. Dimethyl sulfone + 2 Reduced FMN + 2 Oxygen <=> Methanesulfonic acid + Formaldehyde + 2 FMN + 2 H2O (R10203, EC 1.14.14.35). Catalysed by dimethylsulfone monooxygenase: GOB94_11965.
